S-adenosyl-L-methionine cycle II in Betaproteobacteria bacterium
Subsystem of Betaproteobacteria_bacterium (AuReMe/HoloInteract), a genome-scale metabolic model of Betaproteobacteria bacterium. It holds 3 reactions and 4 genes.

- S-adenosyl-L-homocysteine + H2O → L-homocysteine + adenosine in the cytosol. adenosylhomocysteinase, encoded by IPN24_19645.
- 5-methyltetrahydropteroyl tri-L-glutamate + L-homocysteine → tetrahydropteroyl tri-L-glutamate + L-methionine in the cytosol. methionine synthase, encoded by IPN24_08470.
- ATP + L-methionine + H2O → S-adenosyl-L-methionine + phosphate + diphosphate in the cytosol. methionine adenosyltransferase, encoded by (IPN24_00135) or (IPN24_19620).